Cell wall biosynthesis in Salmonella enterica subsp enterica serovar Bareilly str 06 0784
Subsystem of AGORA2 Salmonella enterica subsp enterica serovar Bareilly str 06 0784, a genome-scale metabolic model of Salmonella enterica subsp enterica serovar Bareilly str 06 0784, version 2.01. It holds 38 reactions and 38 genes.

1. R07384 (CDPEAS)
   CMP + 2 H+ + Plasmenylethanolamine ⇌ 1-Alkenyl-2-acylglycerol + CDP-ethanolamine(1-)  (cytosol)
   Genes: WP_000964141.1 or B386_RS0106065

2. Ethanolamine ammonia-lyase (ETHAAL), EC 4.3.1.7
   Ethanolamine → Acetaldehyde + Ammonium  (cytosol)
   Genes: (WP_000769990.1 or B386_RS0113280) or B386_RS0113275 or (B386_RS0120355 or WP_000423763.1)

3. Ethanolamine phosphorylase (ETHAP), EC 4.99.1.-
   Ethanolamine + phosphate → (2-Aminoethyl)phosphonate + Hydrogen peroxide  (cytosol)
   Genes: B386_RS0120895 or B386_RS0110645

4. glucosamine-1-phosphate N-acetyltransferase (G1PACT), EC 2.3.1.157
   Acetyl-CoA + D-Glucosamine 1-phosphate → N-Acetyl-D-glucosamine 1-phosphate + CoA + H+  (cytosol)
   Genes: 1212554.4.4252_5_4.peg

5. glutamine synthetase (uaaAgld) (GLNSP1), EC 6.3.1.2
   ATP + Ammonium + Undecaprenyl-diphospho-N-acetylmuramoyl-(N-acetylglucosamine)-L-alanyl-D-glutamyl-L-lysyl-D-alanyl-D-alanine → ADP + H+ + phosphate + Undecaprenyl-diphospho-N-acetylmuramoyl-(N-acetylglucosamine)-L-alanyl-D-glutaminyl-L-lysyl-D-alanyl-D-alanine  (cytosol)
   Genes: B386_RS0111480

6. Hexadecanoyl(palmitoyl)-glycerol-3-phosphate O-acyltransferase (HDG3PACT)
   Glycerol 3-phosphate + fa6coa,Iso-C16:0 CoA Isohexadecanoyl-CoA ⇌ 1-hexadecanoyl-sn-glycerol 3-phosphate + CoA  (cytosol)
   Genes: (B386_RS0109680 or WP_001272784.1) or (B386_RS0106965 and B386_RS0120980)

7. phosphoglucosamine mutase (PGAMT), EC 5.4.2.10
   D-Glucosamine 1-phosphate ⇌ D-Glucosamine 6-phosphate  (cytosol)
   Genes: B386_RS0123230 or WP_000071168.1

8. Stearoyl-glycerol-3-phosphate O-acyltransferase (SGAT)
   Glycerol 3-phosphate + Stearoyl-CoA (n-C18:0CoA) → 1-octadecanoyl-sn-glycerol 3-phosphate + CoA  (cytosol)
   Genes: (WP_001272784.1 or B386_RS0109680) or (B386_RS0120980 and B386_RS0106965)

9. Tetradecanoyl-CoA(myristoyl)-glycerol-3-phosphate O-acyltransferase (TDG3PACT)
   Glycerol 3-phosphate + Tetradecanoyl-CoA (n-C14:0CoA) ⇌ 1-tetradecanoyl-sn-glycerol 3-phosphate + CoA  (cytosol)
   Genes: (B386_RS0109680 or WP_001272784.1) or (B386_RS0106965 and B386_RS0120980)

10. dTDP-4-amino-4,6-dideoxy-D-glucose transaminase (TDPAGTA), EC 2.6.1.59
   dTDP-4-dehydro-6-deoxy-alpha-D-glucose(2-) + L-glutamate → 2-Oxoglutarate + dTDP-4-amino-4,6-dideoxy-D-galactose  (cytosol)
   Genes: B386_RS0117465

11. dTDP-4-amino-4,6-dideoxy-D-glucose acetyltransferase (TDPADGAT), EC 2.3.1.210
   Acetyl-CoA + dTDP-4-amino-4,6-dideoxy-D-galactose → CoA + dTDP-4-acetamido-4,6-dideoxy-D-galactose + H+  (cytosol)
   Genes: B386_RS0117470

12. DTDP-4-Dehydrorhamnose 3, 5-Epimerase (TDPDRE), EC 5.1.3.13
   dTDP-4-dehydro-6-deoxy-alpha-D-glucose(2-) → dTDP-4-dehydro-6-deoxy-L-mannose(2-)  (cytosol)

13. myristoyl-lipoteichoic acid synthesis (n=24), linked, N-acetylglucosamine substituted (TECA5S140), EC 2.7.8.-
   Myristoyllipoteichoic acid (n=24), linked, unsubstituted + 24 UDP-N-acetyl-alpha-D-glucosamine(2-) ⇌ 24 H+ + Myristoyllipoteichoic acid (n=24), linked, N-acetyl-D-glucosamine + 24 UDP  (cytosol)
   Genes: B386_RS0117500

14. palmitoyl-lipoteichoic acid synthesis (n=24), linked, N-acetylglucosamine substituted (TECA5S160), EC 2.7.8.-
   Palmitoyllipoteichoic acid (n=24), linked, unsubstituted + 24 UDP-N-acetyl-alpha-D-glucosamine(2-) ⇌ 24 H+ + Palmitoyllipoteichoic acid (n=24), linked, N-acetyl-D-glucosamine + 24 UDP  (cytosol)
   Genes: B386_RS0117500

15. stearoyl-lipoteichoic acid synthesis (n=24), linked, N-acetylglucosamine substituted (TECA5S180), EC 2.7.8.-
   Stearoyllipoteichoic acid (n=24), linked, unsubstituted + 24 UDP-N-acetyl-alpha-D-glucosamine(2-) ⇌ 24 H+ + Stearoyllipoteichoic acid (n=24), linked, N-acetyl-D-glucosamine + 24 UDP  (cytosol)
   Genes: B386_RS0117500

16. anteisopentadecanoyl-lipoteichoic acid synthesis (n=24), linked, N-acetylglucosamine substituted (TECA5SAI15), EC 2.7.8.-
   Anteisopentadecanoyllipoteichoic acid (n=24), linked, unsubstituted + 24 UDP-N-acetyl-alpha-D-glucosamine(2-) ⇌ Anteisopentadecanoyllipoteichoic acid (n=24), linked, N-acetyl-D-glucosamine + 24 H+ + 24 UDP  (cytosol)
   Genes: B386_RS0117500

17. anteisoheptadecanoyl-lipoteichoic acid synthesis (n=24), linked, N-acetylglucosamine substituted (TECA5SAI17), EC 2.7.8.-
   Anteisoheptadecanoyllipoteichoic acid (n=24), linked, unsubstituted + 24 UDP-N-acetyl-alpha-D-glucosamine(2-) ⇌ Anteisoheptadecanoyllipoteichoic acid (n=24), linked, N-acetyl-D-glucosamine + 24 H+ + 24 UDP  (cytosol)
   Genes: B386_RS0117500

18. isotetradecanoyl-lipoteichoic acid synthesis (n=24), linked, N-acetylglucosamine substituted (TECA5SI14), EC 2.7.8.-
   Isotetradecanoyllipoteichoic acid (n=24), linked, unsubstituted + 24 UDP-N-acetyl-alpha-D-glucosamine(2-) ⇌ 24 H+ + Isotetradecanoyllipoteichoic acid (n=24), linked, N-acetyl-D-glucosamine + 24 UDP  (cytosol)
   Genes: B386_RS0117500

19. isopentadecanoyl-lipoteichoic acid synthesis (n=24), linked, N-acetylglucosamine substituted (TECA5SI15), EC 2.7.8.-
   Isopentadecanoyllipoteichoic acid (n=24), linked, unsubstituted + 24 UDP-N-acetyl-alpha-D-glucosamine(2-) ⇌ 24 H+ + Isopentadecanoyllipoteichoic acid (n=24), linked, N-acetyl-D-glucosamine + 24 UDP  (cytosol)
   Genes: B386_RS0117500

20. isohexadecanoyl-lipoteichoic acid synthesis (n=24), linked, N-acetylglucosamine substituted (TECA5SI16), EC 2.7.8.-
   Isohexadecanoyllipoteichoic acid (n=24), linked, unsubstituted + 24 UDP-N-acetyl-alpha-D-glucosamine(2-) ⇌ 24 H+ + Isohexadecanoyllipoteichoic acid (n=24), linked, N-acetyl-D-glucosamine + 24 UDP  (cytosol)
   Genes: B386_RS0117500

21. isoheptadecanoyl-lipoteichoic acid synthesis (n=24), linked, N-acetylglucosamine substituted (TECA5SI17), EC 2.7.8.-
   Isoheptadecanoyllipoteichoic acid (n=24), linked, unsubstituted + 24 UDP-N-acetyl-alpha-D-glucosamine(2-) ⇌ 24 H+ + Isoheptadecanoyllipoteichoic acid (n=24), linked, N-acetyl-D-glucosamine + 24 UDP  (cytosol)
   Genes: B386_RS0117500

22. UDP-N-acetylenolpyruvoylglucosamine reductase (UAPGR), EC 1.1.1.158
   H+ + NADPH + UDP-N-acetyl-3-O-(1-carboxyvinyl)-D-glucosamine → NADP+ + UDP-N-acetylmuramate  (cytosol)
   Genes: B386_RS0122955 or WP_000149782.1

23. UDP-N-acetylmuramoyl-L-alanine synthetase (UAMAS), EC 6.3.2.8
   L-alanine + ATP + UDP-N-acetylmuramate → ADP + H+ + phosphate + UDP-N-acetylmuramoyl-L-alanine  (cytosol)
   Genes: B386_RS0106045 or (WP_000919233.1 or WP_000167219.1)

24. UDP-N-acetylmuramoyl-L-alanyl-D-glutamate synthetase (UAMAGS), EC 6.3.2.9
   ATP + D-Glutamate + UDP-N-acetylmuramoyl-L-alanine → ADP + H+ + phosphate + UDP-N-acetylmuramoyl-L-alanyl-D-glutamate  (cytosol)
   Genes: B386_RS0106060

25. UDP-N-acetylmuramoyl-L-alanyl-D-glutamate:L-lysine ligase (AMAGLL)
   ATP + L-lysine + UDP-N-acetylmuramoyl-L-alanyl-D-glutamate ⇌ ADP + H+ + phosphate + UDP-N-acetylmuramoyl-L-alanyl-alpha-D-glutamyl-L-lysine  (cytosol)
   Genes: WP_001574944.1 or B386_RS0114475

26. UDP-N-acetylmuramoyl-L-alanyl-D-glutamyl-meso-2,6-diaminopimelate synthetase (UAAGDS), EC 6.3.2.13
   meso-2,6-Diaminoheptanedioate + ATP + UDP-N-acetylmuramoyl-L-alanyl-D-glutamate → ADP + H+ + phosphate + UDP-N-acetylmuramoyl-L-alanyl-D-gamma-glutamyl-meso-2,6-diaminopimelate  (cytosol)
   Genes: B386_RS0106075

27. UDP-N-acetylmuramoyl-L-alanyl-D-glutamyl-meso-2,6-diaminopimeloyl-D-alanyl-D-alanine synthetase (UGMDDS), EC 6.3.2.15
   D-Alanyl-D-alanine + ATP + UDP-N-acetylmuramoyl-L-alanyl-D-gamma-glutamyl-meso-2,6-diaminopimelate → ADP + H+ + phosphate + UDP-N-acetylmuramoyl-L-alanyl-D-glutamyl-meso-2,6-diaminopimeloyl-D-alanyl-D-alanine  (cytosol)

28. phospho-N-acetylmuramoyl-pentapeptide-transferase (meso-2,6-diaminopimelate) (PAPPT3), EC 2.7.8.13
   Undecaprenyl phosphate + UDP-N-acetylmuramoyl-L-alanyl-D-glutamyl-meso-2,6-diaminopimeloyl-D-alanyl-D-alanine → Undecaprenyl-diphospho-N-acetylmuramoyl-L-alanyl-D-glutamyl-meso-2,6-diaminopimeloyl-D-alanyl-D-alanine + UMP  (cytosol)
   Genes: B386_RS0106065 or WP_000964141.1

29. UDP-N-acetylglucosamine-N-acetylmuramyl-(pentapeptide)pyrophosphoryl-undecaprenol N-acetylglucosamine transferase (UAGPT3), EC 2.4.1.227
   UDP-N-acetyl-alpha-D-glucosamine(2-) + Undecaprenyl-diphospho-N-acetylmuramoyl-L-alanyl-D-glutamyl-meso-2,6-diaminopimeloyl-D-alanyl-D-alanine → H+ + Undecaprenyl-diphospho-N-acetylmuramoyl-(N-acetylglucosamine)-L-ala-D-glu-meso-2,6-diaminopimeloyl-D-ala-D-ala + UDP  (cytosol)
   Genes: B386_RS0106050 or WP_000016613.1

30. glutamine synthetase (uaagmda) (GLNSP3), EC 6.3.1.2
   ATP + Ammonium + Undecaprenyl-diphospho-N-acetylmuramoyl-(N-acetylglucosamine)-L-ala-D-glu-meso-2,6-diaminopimeloyl-D-ala-D-ala → ADP + H+ + phosphate + Undecaprenyl-diphospho-N-acetylmuramoyl-(N-acetylglucosamine)-L-alanyl-D-glutaminyl-meso-2,6-diaminopimeloyl-D-alanyl-D-alanine  (cytosol)
   Genes: B386_RS0111480

31. Peptidoglycan subunit synthesis (PEPGLY)
   Peptidoglycan polymer (n-1 subunits) + H+ + Undecaprenyl-diphospho-N-acetylmuramoyl-(N-acetylglucosamine)-L-ala-D-glu-meso-2,6-diaminopimeloyl-D-ala-D-ala → Peptidoglycan polymer (n subunits) + CO2 + Undecaprenyl diphosphate  (cytosol)
   Genes: B386_RS0108115 or B386_RS0105720

32. undecaprenyl-diphosphatase (UDCPDP), EC 3.6.1.27
   H2O + Undecaprenyl diphosphate → H+ + phosphate + Undecaprenyl phosphate  (cytosol)
   Genes: WP_023239763.1 or WP_001281933.1 or B386_RS0106955

33. UDP-N-acetylglucosamine:undecaprenylphosphate N-acetylglucosamine -1-phosphate transferase (ACGAMT), EC 2.7.8.33
   UDP-N-acetyl-alpha-D-glucosamine(2-) + Undecaprenyl phosphate → UMP + Undecaprenyl diphospho N-acetyl-glucosamine  (cytosol)
   Genes: B386_RS0117500

34. phospho-N-acetylmuramoyl-pentapeptide-transferase (gamma-glutamate) (PAPPT2), EC 2.7.8.13
   UDP-N-acetylmuramoyl-L-alanyl-gamma-D-glutamyl-L-lysyl-D-alanyl-D-alanine + Undecaprenyl phosphate → Undecaprenyl-diphospho-N-acetylmuramoyl-L-alanyl-gamma-D-glutamyl-L-lysyl-D-alanyl-D-alanine + UMP  (cytosol)
   Genes: WP_000964141.1 or B386_RS0106065

35. UDP-N-acetylglucosamine-N-acetylmuramyl-(pentapeptide)pyrophosphoryl-undecaprenol N-acetylglucosamine transferase (UAGPT2), EC 2.4.1.227
   Undecaprenyl-diphospho-N-acetylmuramoyl-L-alanyl-gamma-D-glutamyl-L-lysyl-D-alanyl-D-alanine + UDP-N-acetyl-alpha-D-glucosamine(2-) → H+ + Undecaprenyl-diphospho-N-acetylmuramoyl-(N-acetylglucosamine)-L-alanyl-gamma-D-glutamyl-L-lysyl-D-alanyl-D-alanine + UDP  (cytosol)
   Genes: WP_000016613.1 or B386_RS0106050

36. glutamine synthetase (uaaGgla) (GLNSP2), EC 6.3.1.2
   ATP + Ammonium + Undecaprenyl-diphospho-N-acetylmuramoyl-(N-acetylglucosamine)-L-alanyl-gamma-D-glutamyl-L-lysyl-D-alanyl-D-alanine → ADP + H+ + phosphate + Undecaprenyl-diphospho-N-acetylmuramoyl-(N-acetylglucosamine)-L-alanyl-D-isoglutaminyl-L-lysyl-D-alanyl-D-alanine  (cytosol)
   Genes: B386_RS0111480

37. Undecaprenyl diphosphate synthase (UDCPDPS), EC 2.5.1.31
   Farnesyl diphosphate + 8 Isopentenyl diphosphate → 8 Diphosphate + Undecaprenyl diphosphate  (cytosol)
   Genes: B386_RS0105565

38. URFGTT, EC 2.1.1.-
   2-Octaprenyl-6-methoxy-1,4-benzoquinone + S-Adenosyl-L-methionine → 2-Octaprenyl-3-methyl-6-methoxy-1,4-benzoquinone + S-Adenosyl-L-homocysteine + H+  (cytosol)
   Genes: 1212554.4.3551_13.peg

Genes: B386_RS0117500, WP_001574944.1, B386_RS0114475, WP_000964141.1, B386_RS0106065, WP_000769990.1, B386_RS0113280, B386_RS0113275, B386_RS0120355, WP_000423763.1, B386_RS0120895, B386_RS0110645, 1212554.4.4252_5_4.peg, B386_RS0111480, B386_RS0109680, WP_001272784.1, B386_RS0106965, B386_RS0120980, B386_RS0108115, B386_RS0105720, B386_RS0123230, WP_000071168.1, B386_RS0117470, B386_RS0117465, B386_RS0106075, WP_000016613.1, B386_RS0106050, B386_RS0106060, B386_RS0106045, WP_000919233.1, WP_000167219.1, B386_RS0122955, WP_000149782.1, WP_023239763.1, WP_001281933.1, B386_RS0106955, B386_RS0105565, 1212554.4.3551_13.peg